poly(ribitol phosphate) wall teichoic acid biosynthesis I (B. subtilis) in an organism or community that the file does not name
Subsystem of GCA_000742135.1 (dienerlab/2026_strain_course), a genome-scale metabolic model of an organism or community that the file does not name. It holds 8 reactions and 19 genes.

1. ATP phosphohydrolase (protein-secreting), EC 7.6.2.2
   H2O + ATP -> Phosphate + H+ + ADP  (cytosol)
   Genes: KN046818_1_4634 or KN046818_1_1248 or KN046818_1_1363 or KN046818_1_1603 or KN046818_1_1727 or KN046818_1_2348 or KN046818_1_2458 or KN046818_1_283 or KN046818_1_318 or KN046818_1_3335 or KN046818_1_4106 or KN046818_1_4305 or KN046818_1_4563 or KN046818_1_75 or KN046818_1_886 or KN046818_1_887 or KN046818_1_902

2. UDP-N-acetyl-D-glucosamine 2-epimerase, EC 5.1.3.14
   H2O + UDP-N-acetylglucosamine -> UDP + N-Acetyl-D-mannosamine  (cytosol)
   Genes: KN046818_1_4771

3. UDP-N-acetyl-D-glucosamine 2-epimerase, EC 5.1.3.14
   UDP-N-acetylglucosamine <-> UDP-N-acetyl-D-mannosamine  (cytosol)
   Genes: KN046818_1_4771

4. N-acetyl-D-mannosamine N-acetylmannosaminohydrolase, EC 5.1.3.14
   H2O + UDP-N-acetyl-D-mannosamine -> UDP + N-Acetyl-D-mannosamine  (cytosol)
   Genes: KN046818_1_4771

5. Teichoic acid (unsubstituted) export, EC 7.5.2.4
   Prenol-45n teichoic acid + Peptidoglycan polymer (n-1 subunits) <-> H+ + Undecaprenylphosphate + glycerol teichoic acid (n=45), linked, unsubstituted  (cytosol)
   Genes: KN046818_1_4106

6. UDP-N-acetyl-D-glucosamine:undecaprenyl-phosphate N-acetyl-D-glucosamine phosphotransferase, EC 2.7.8.33
   UDP-N-acetylglucosamine + Undecaprenylphosphate <-> UMP + Undecaprenyl diphospho N-acetyl-glucosamine  (cytosol)
   Genes: KN046818_1_4769

7. Teichoic acid (glucose substituted) export, EC 7.5.2.4
   Peptidoglycan polymer (n-1 subunits) + Prenol-45n teichoic acid-glucose substituted <-> H+ + Undecaprenylphosphate + glycerol teichoic acid (n=45), linked, glucose substituted  (cytosol)
   Genes: KN046818_1_4106

8. Teichoic acid (D-alanine substituted) export, EC 7.5.2.4
   Peptidoglycan polymer (n-1 subunits) + Prenol-45n teichoic acid-alanine substituted <-> H+ + Undecaprenylphosphate + glycerol teichoic acid (n=45), linked, D-ala substituted  (cytosol)
   Genes: KN046818_1_4106

Genes: KN046818_1_4634, KN046818_1_1248, KN046818_1_1363, KN046818_1_1603, KN046818_1_1727, KN046818_1_2348, KN046818_1_2458, KN046818_1_283, KN046818_1_318, KN046818_1_3335, KN046818_1_4106, KN046818_1_4305, KN046818_1_4563, KN046818_1_75, KN046818_1_886, KN046818_1_887, KN046818_1_902, KN046818_1_4771, KN046818_1_4769